Reactions with no subsystem in Saccharomyces cerevisiae S288C (part 35 of 132)
Subsystem of modelSCE_Amylase (edkerk/pcSecYeastSpecies), a genome-scale metabolic model of Saccharomyces cerevisiae S288C. It holds 21266 reactions and 874 genes.

6679. r_YGL225W_subunit_degradation
   438 H2O + 438 ATP + YGL225W_subunit -> 438 H+ + 438 phosphate + 5 L-glutamate + 13 L-methionine + 29 L-alanine + 8 L-glutamine + 438 ADP + 8 L-aspartate + 19 L-glycine + 7 L-arginine + 20 L-asparagine + 37 L-serine + 6 L-cysteine + 2 L-histidine + 28 L-isoleucine + 9 L-proline + 20 L-threonine + 6 L-tryptophan + 11 L-tyrosine + 41 L-leucine + 17 L-lysine + 26 L-phenylalanine + 26 L-valine  (cytoplasm)

6680. YGL225W M8 GLNG Golgi N linked glycosylation I sec Och1p complex (YGL225W_GLNG_Golgi_N_linked_glycosylation_I_sec_Och1p_complex)
   4 GDP-alpha-D-mannose + YGL225W_M8 -> 4 GDP + YGL225W_M8_GNG_G1  (Golgi)

6681. YGL225W M8 GLNG Golgi N linked glycosylation II sec MPOLI complex (YGL225W_GLNG_Golgi_N_linked_glycosylation_II_sec_MPOLI_complex)
   36 GDP-alpha-D-mannose + YGL225W_M8_GNG_G1 -> 36 GDP + YGL225W_M8_GNG_G2  (Golgi)

6682. YGL225W M8 GLNG Golgi N linked glycosylation III sec MPoLII complex (YGL225W_GLNG_Golgi_N_linked_glycosylation_III_sec_MPoLII_complex)
   120 GDP-alpha-D-mannose + YGL225W_M8_GNG_G2 -> 120 GDP + YGL225W_M8_GNG_G3  (Golgi)

6683. YGL225W M8 GLNG Golgi N linked glycosylation II sec Mnn1p Mnn2p Mnn5p complex (YGL225W_GLNG_Golgi_N_linked_glycosylation_II_sec_Mnn1p_Mnn2p_Mnn5p_complex)
   4 GDP-alpha-D-mannose + YGL225W_M8_GNG_G3 -> 4 GDP + YGL225W_M8_GNG_G4  (Golgi)

6684. YGL225W_M8_GNG_G4 Mature (YGL225W_Mature)
   YGL225W_M8_GNG_G4 -> YGL225W_M8_GNG_G4_mature  (Golgi)

6685. YGL253W folding into n (YGL253W_folding_n)
   YGL253W_peptide -> YGL253W_folding  (nucleus)

6686. YGL253W Misfolding (YGL253W_misfold_n)
   YGL253W_folding -> YGL253W_misfolding  (nucleus)

6687. YGL253W Misfolding (YGL253W_degradation_misfolding_n)
   YGL253W_misfolding -> YGL253W_subunit  (nucleus)

6688. YGL255W ERAD misfold sec Kar2p complex (YGL255W_misfold_ERAD_sec_Kar2p_complex)
   9 H2O + 9 ATP + YGL255W -> 9 H+ + 9 phosphate + 9 ADP + YGL255W_misf  (endoplasmic reticulum)

6689. YGL255W_ERAD2B
   YGL255W_misf -> YGL255W_misf_G1  (endoplasmic reticulum)

6690. YGL255W_ER no real function3 (YGL255W_ERAD3B)
   YGL255W_misf_G1 -> YGL255W_misf_G2  (endoplasmic reticulum)

6691. YGL255W_ER no real function4 (YGL255W_ERAD4B)
   YGL255W_misf_G2 -> YGL255W_misf_G3  (endoplasmic reticulum)

6692. YGL255W_GPImisfoldII (YGL255W_ERAD5B)
   YGL255W_misf_G3 -> YGL255W_misf_G4  (endoplasmic reticulum)

6693. YGL255W_Survaliancecplx formation of misfoled protein_Yos9p_Hrd3p_Hrd1p_Usa1p_Der1p (YGL255W_ERADL_sec_Cue1p_Ubc6p_Ubc7p_Yos9p_Hrd1p_Hrd3p_Der1p_Usa1p_complex)
   YGL255W_misf_G4 -> YGL255W_misf_G5  (endoplasmic reticulum)

6694. YGL255W_cycle_accumulation
   YGL255W_misf -> YGL255W_misf2  (endoplasmic reticulum)

6695. YGL255W cycle accumulation sec acc kar2p complex (YGL255W_cycle_accumulation_sec_acc_Kar2p_complex)
   90 H2O + 90 ATP + YGL255W_misf2 -> 90 H+ + 90 phosphate + 90 ADP + YGL255W_misfolding_acc  (endoplasmic reticulum)

6696. YGL255W ERAD sec Dsk2p Rad23p Uba1p complex (YGL255W_ERAD7C_sec_Dsk2p_Rad23p_Uba1p_complex)
   YGL255W_misf_G6 -> YGL255W_misfolding  (cytoplasm)

6697. YGL255W_degradation_misfolding_c
   YGL255W_misfolding -> YGL255W_subunit  (cytoplasm)

6698. r_YGL255W_subunit_degradation
   488 H2O + 488 ATP + YGL255W_subunit -> 488 H+ + 488 phosphate + 14 L-glutamate + 8 L-methionine + 26 L-alanine + 8 L-glutamine + 488 ADP + 18 L-aspartate + 34 L-glycine + 13 L-arginine + 14 L-asparagine + 30 L-serine + 6 L-cysteine + 7 L-histidine + 23 L-isoleucine + 12 L-proline + 29 L-threonine + 11 L-tryptophan + 16 L-tyrosine + 37 L-leucine + 12 L-lysine + 25 L-phenylalanine + 34 L-valine  (cytoplasm)

6699. YGL255W_COPII_TransM_ERGL1B_sec_Sec12p_Sar1p_Sec23p_Sec24p_Bet1p_Bos1p_complex Pre budding complex forming for soluble proteins (YGL255W_COPII_TransM_ERGL1B_sec_Sec12p_Sar1p_Sec23p_Sec24p_Bet1p_Bos1p_complex)
   H2O + GTP + YGL255W -> H+ + phosphate + GDP + YGL255W_COP_coated  (endoplasmic reticulum)

6700. YGL255W Mature (YGL255W_Mature)
   YGL255W -> YGL255W_mature  (Golgi)

6701. YGL256W folding into m (YGL256W_folding_m)
   YGL256W_peptide -> YGL256W_folding  (mitochondrion)

6702. YGL256W Misfolding (YGL256W_misfold_m)
   YGL256W_folding -> YGL256W_misfolding  (mitochondrion)

6703. YGL256W Misfolding (YGL256W_degradation_misfolding_m)
   YGL256W_misfolding -> YGL256W_subunit  (mitochondrion)

6704. YGR010W folding into n (YGR010W_folding_n)
   YGR010W_peptide -> YGR010W_folding  (nucleus)

6705. YGR010W Misfolding (YGR010W_misfold_n)
   YGR010W_folding -> YGR010W_misfolding  (nucleus)

6706. YGR010W Misfolding (YGR010W_degradation_misfolding_n)
   YGR010W_misfolding -> YGR010W_subunit  (nucleus)

6707. YGR012W folding into m (YGR012W_folding_m)
   YGR012W_peptide -> YGR012W_folding  (mitochondrion)

6708. YGR012W Misfolding (YGR012W_misfold_m)
   YGR012W_folding -> YGR012W_misfolding  (mitochondrion)

6709. YGR012W Misfolding (YGR012W_degradation_misfolding_m)
   YGR012W_misfolding -> YGR012W_subunit  (mitochondrion)

6710. YGR020C ERAD misfold sec Kar2p complex (YGR020C_misfold_ERAD_sec_Kar2p_complex)
   3 H2O + 3 ATP + YGR020C -> 3 H+ + 3 phosphate + 3 ADP + YGR020C_misf  (endoplasmic reticulum)

6711. YGR020C_ERAD2B
   YGR020C_misf -> YGR020C_misf_G1  (endoplasmic reticulum)

6712. YGR020C_ER no real function3 (YGR020C_ERAD3B)
   YGR020C_misf_G1 -> YGR020C_misf_G2  (endoplasmic reticulum)

6713. YGR020C_ER no real function4 (YGR020C_ERAD4B)
   YGR020C_misf_G2 -> YGR020C_misf_G3  (endoplasmic reticulum)

6714. YGR020C_GPImisfoldII (YGR020C_ERAD5B)
   YGR020C_misf_G3 -> YGR020C_misf_G4  (endoplasmic reticulum)

6715. YGR020C_Survaliancecplx formation of misfoled protein_Yos9p_Hrd3p_Hrd1p_Usa1p_Der1p (YGR020C_ERADL_sec_Cue1p_Ubc6p_Ubc7p_Yos9p_Hrd1p_Hrd3p_Der1p_Usa1p_complex)
   YGR020C_misf_G4 -> YGR020C_misf_G5  (endoplasmic reticulum)

6716. YGR020C_cycle_accumulation
   YGR020C_misf -> YGR020C_misf2  (endoplasmic reticulum)

6717. YGR020C cycle accumulation sec acc kar2p complex (YGR020C_cycle_accumulation_sec_acc_Kar2p_complex)
   30 H2O + 30 ATP + YGR020C_misf2 -> 30 H+ + 30 phosphate + 30 ADP + YGR020C_misfolding_acc  (endoplasmic reticulum)

6718. YGR020C ERAD sec Dsk2p Rad23p Uba1p complex (YGR020C_ERAD7C_sec_Dsk2p_Rad23p_Uba1p_complex)
   YGR020C_misf_G6 -> YGR020C_misfolding  (cytoplasm)

6719. YGR020C_degradation_misfolding_c
   YGR020C_misfolding -> YGR020C_subunit  (cytoplasm)

6720. r_YGR020C_subunit_degradation
   153 H2O + 153 ATP + YGR020C_subunit -> 153 H+ + 153 phosphate + 13 L-glutamate + 2 L-methionine + 9 L-alanine + 4 L-glutamine + 153 ADP + 9 L-aspartate + 5 L-glycine + 6 L-arginine + 5 L-asparagine + 3 L-serine + 3 L-histidine + 12 L-isoleucine + 5 L-proline + 11 L-threonine + 2 L-tyrosine + 9 L-leucine + 9 L-lysine + 7 L-phenylalanine + 5 L-valine  (cytoplasm)

6721. YGR020C_s_COPII_normal_ERGL1A_sec_Sec12p_Sar1p_Sec23p_Sec24p_Erv29p_Bet1p_Bos1p_complex Pre budding complex forming for soluble proteins (YGR020C_COPII_normal_ERGL1A_sec_Sec12p_Sar1p_Sec23p_Sec24p_Erv29p_Bet1p_Bos1p_complex)
   H2O + GTP + YGR020C -> H+ + phosphate + GDP + YGR020C_COP_coated  (endoplasmic reticulum)

6722. YGR020C Mature (YGR020C_Mature)
   YGR020C -> YGR020C_mature  (Golgi)

6723. YGR032W ERAD misfold sec Kar2p complex (YGR032W_misfold_ERAD_sec_Kar2p_complex)
   47 H2O + 47 ATP + YGR032W -> 47 H+ + 47 phosphate + 47 ADP + YGR032W_misf  (endoplasmic reticulum)

6724. YGR032W_ERAD2B
   YGR032W_misf -> YGR032W_misf_G1  (endoplasmic reticulum)

6725. YGR032W_ER no real function3 (YGR032W_ERAD3B)
   YGR032W_misf_G1 -> YGR032W_misf_G2  (endoplasmic reticulum)

6726. YGR032W_ER no real function4 (YGR032W_ERAD4B)
   YGR032W_misf_G2 -> YGR032W_misf_G3  (endoplasmic reticulum)

6727. YGR032W_GPImisfoldII (YGR032W_ERAD5B)
   YGR032W_misf_G3 -> YGR032W_misf_G4  (endoplasmic reticulum)

6728. YGR032W_Survaliancecplx formation of misfoled protein_Yos9p_Hrd3p_Hrd1p_Usa1p_Der1p (YGR032W_ERADL_sec_Cue1p_Ubc6p_Ubc7p_Yos9p_Hrd1p_Hrd3p_Der1p_Usa1p_complex)
   YGR032W_misf_G4 -> YGR032W_misf_G5  (endoplasmic reticulum)

6729. YGR032W_cycle_accumulation
   YGR032W_misf -> YGR032W_misf2  (endoplasmic reticulum)

6730. YGR032W cycle accumulation sec acc kar2p complex (YGR032W_cycle_accumulation_sec_acc_Kar2p_complex)
   470 H2O + 470 ATP + YGR032W_misf2 -> 470 H+ + 470 phosphate + 470 ADP + YGR032W_misfolding_acc  (endoplasmic reticulum)

6731. YGR032W ERAD sec Dsk2p Rad23p Uba1p complex (YGR032W_ERAD7C_sec_Dsk2p_Rad23p_Uba1p_complex)
   YGR032W_misf_G6 -> YGR032W_misfolding  (cytoplasm)

6732. YGR032W_degradation_misfolding_c
   YGR032W_misfolding -> YGR032W_subunit  (cytoplasm)

6733. r_YGR032W_subunit_degradation
   2463 H2O + 2463 ATP + YGR032W_subunit -> 2463 H+ + 2463 phosphate + 95 L-glutamate + 54 L-methionine + 128 L-alanine + 81 L-glutamine + 2463 ADP + 98 L-aspartate + 120 L-glycine + 101 L-arginine + 80 L-asparagine + 122 L-serine + 32 L-cysteine + 43 L-histidine + 132 L-isoleucine + 94 L-proline + 103 L-threonine + 37 L-tryptophan + 102 L-tyrosine + 174 L-leucine + 83 L-lysine + 116 L-phenylalanine + 101 L-valine  (cytoplasm)

6734. YGR032W_COPII_TransM_ERGL1B_sec_Sec12p_Sar1p_Sec23p_Sec24p_Bet1p_Bos1p_complex Pre budding complex forming for soluble proteins (YGR032W_COPII_TransM_ERGL1B_sec_Sec12p_Sar1p_Sec23p_Sec24p_Bet1p_Bos1p_complex)
   H2O + GTP + YGR032W -> H+ + phosphate + GDP + YGR032W_COP_coated  (endoplasmic reticulum)

6735. YGR032W Mature (YGR032W_Mature)
   YGR032W -> YGR032W_mature  (Golgi)

6736. YGR036C ERAD misfold sec Kar2p complex (YGR036C_misfold_ERAD_sec_Kar2p_complex)
   6 H2O + 6 ATP + YGR036C -> 6 H+ + 6 phosphate + 6 ADP + YGR036C_misf  (endoplasmic reticulum)

6737. YGR036C_ERAD2B
   YGR036C_misf -> YGR036C_misf_G1  (endoplasmic reticulum)

6738. YGR036C_ER no real function3 (YGR036C_ERAD3B)
   YGR036C_misf_G1 -> YGR036C_misf_G2  (endoplasmic reticulum)

6739. YGR036C_ER no real function4 (YGR036C_ERAD4B)
   YGR036C_misf_G2 -> YGR036C_misf_G3  (endoplasmic reticulum)

6740. YGR036C_GPImisfoldII (YGR036C_ERAD5B)
   YGR036C_misf_G3 -> YGR036C_misf_G4  (endoplasmic reticulum)

6741. YGR036C sec Cue1p Ubc6p Ubc7p Hrd1p Hrd3p Der1p complex (YGR036C_ERADM_sec_Cue1p_Ubc6p_Ubc7p_Hrd1p_Hrd3p_Der1p_complex)
   YGR036C_misf_G4 -> YGR036C_misf_G5  (endoplasmic reticulum)

6742. YGR036C_ERADM2_sec_Cue1p_Ubc6p_Ubc7p_Doa10p_complex
   YGR036C_misf_G4 -> YGR036C_misf_G5  (endoplasmic reticulum)

6743. YGR036C_cycle_accumulation
   YGR036C_misf -> YGR036C_misf2  (endoplasmic reticulum)

6744. YGR036C cycle accumulation sec acc kar2p complex (YGR036C_cycle_accumulation_sec_acc_Kar2p_complex)
   60 H2O + 60 ATP + YGR036C_misf2 -> 60 H+ + 60 phosphate + 60 ADP + YGR036C_misfolding_acc  (endoplasmic reticulum)

6745. YGR036C ERAD sec Dsk2p Rad23p Uba1p complex (YGR036C_ERAD7C_sec_Dsk2p_Rad23p_Uba1p_complex)
   YGR036C_misf_G6 -> YGR036C_misfolding  (cytoplasm)

6746. YGR036C_degradation_misfolding_c
   YGR036C_misfolding -> YGR036C_subunit  (cytoplasm)

6747. r_YGR036C_subunit_degradation
   310 H2O + 310 ATP + YGR036C_subunit -> 310 H+ + 310 phosphate + 7 L-glutamate + 7 L-methionine + 14 L-alanine + 6 L-glutamine + 310 ADP + 9 L-aspartate + 11 L-glycine + 10 L-arginine + 18 L-asparagine + 21 L-serine + 5 L-cysteine + 4 L-histidine + 21 L-isoleucine + 8 L-proline + 9 L-threonine + 4 L-tryptophan + 14 L-tyrosine + 27 L-leucine + 10 L-lysine + 23 L-phenylalanine + 12 L-valine  (cytoplasm)

6748. YGR036C_COPII_TransM_ERGL1B_sec_Sec12p_Sar1p_Sec23p_Sec24p_Bet1p_Bos1p_complex Pre budding complex forming for soluble proteins (YGR036C_COPII_TransM_ERGL1B_sec_Sec12p_Sar1p_Sec23p_Sec24p_Bet1p_Bos1p_complex)
   H2O + GTP + YGR036C -> H+ + phosphate + GDP + YGR036C_COP_coated  (endoplasmic reticulum)

6749. YGR036C Mature (YGR036C_Mature)
   YGR036C -> YGR036C_mature  (Golgi)

6750. YGR043C folding into n (YGR043C_folding_n)
   YGR043C_peptide -> YGR043C_folding  (nucleus)

6751. YGR043C Misfolding (YGR043C_misfold_n)
   YGR043C_folding -> YGR043C_misfolding  (nucleus)

6752. YGR043C Misfolding (YGR043C_degradation_misfolding_n)
   YGR043C_misfolding -> YGR043C_subunit  (nucleus)

6753. YGR046W folding into m (YGR046W_folding_m)
   YGR046W_peptide -> YGR046W_folding  (mitochondrion)

6754. YGR046W Misfolding (YGR046W_misfold_m)
   YGR046W_folding -> YGR046W_misfolding  (mitochondrion)

6755. YGR046W Misfolding (YGR046W_degradation_misfolding_m)
   YGR046W_misfolding -> YGR046W_subunit  (mitochondrion)

6756. YGR055W ERAD misfold sec Kar2p complex (YGR055W_misfold_ERAD_sec_Kar2p_complex)
   14 H2O + 14 ATP + YGR055W -> 14 H+ + 14 phosphate + 14 ADP + YGR055W_misf  (endoplasmic reticulum)

6757. YGR055W_ERAD2B
   YGR055W_misf -> YGR055W_misf_G1  (endoplasmic reticulum)

6758. YGR055W_ER no real function3 (YGR055W_ERAD3B)
   YGR055W_misf_G1 -> YGR055W_misf_G2  (endoplasmic reticulum)

6759. YGR055W_ER no real function4 (YGR055W_ERAD4B)
   YGR055W_misf_G2 -> YGR055W_misf_G3  (endoplasmic reticulum)

6760. YGR055W_GPImisfoldII (YGR055W_ERAD5B)
   YGR055W_misf_G3 -> YGR055W_misf_G4  (endoplasmic reticulum)

6761. YGR055W_Survaliancecplx formation of misfoled protein_Yos9p_Hrd3p_Hrd1p_Usa1p_Der1p (YGR055W_ERADL_sec_Cue1p_Ubc6p_Ubc7p_Yos9p_Hrd1p_Hrd3p_Der1p_Usa1p_complex)
   YGR055W_misf_G4 -> YGR055W_misf_G5  (endoplasmic reticulum)

6762. YGR055W_cycle_accumulation
   YGR055W_misf -> YGR055W_misf2  (endoplasmic reticulum)

6763. YGR055W cycle accumulation sec acc kar2p complex (YGR055W_cycle_accumulation_sec_acc_Kar2p_complex)
   140 H2O + 140 ATP + YGR055W_misf2 -> 140 H+ + 140 phosphate + 140 ADP + YGR055W_misfolding_acc  (endoplasmic reticulum)

6764. YGR055W ERAD sec Dsk2p Rad23p Uba1p complex (YGR055W_ERAD7C_sec_Dsk2p_Rad23p_Uba1p_complex)
   YGR055W_misf_G6 -> YGR055W_misfolding  (cytoplasm)

6765. YGR055W_degradation_misfolding_c
   YGR055W_misfolding -> YGR055W_subunit  (cytoplasm)

6766. r_YGR055W_subunit_degradation
   746 H2O + 746 ATP + YGR055W_subunit -> 746 H+ + 746 phosphate + 22 L-glutamate + 11 L-methionine + 48 L-alanine + 20 L-glutamine + 746 ADP + 17 L-aspartate + 54 L-glycine + 13 L-arginine + 31 L-asparagine + 40 L-serine + 6 L-cysteine + 5 L-histidine + 55 L-isoleucine + 19 L-proline + 27 L-threonine + 13 L-tryptophan + 27 L-tyrosine + 50 L-leucine + 27 L-lysine + 42 L-phenylalanine + 48 L-valine  (cytoplasm)

6767. YGR055W_COPII_TransM_ERGL1B_sec_Sec12p_Sar1p_Sec23p_Sec24p_Bet1p_Bos1p_complex Pre budding complex forming for soluble proteins (YGR055W_COPII_TransM_ERGL1B_sec_Sec12p_Sar1p_Sec23p_Sec24p_Bet1p_Bos1p_complex)
   H2O + GTP + YGR055W -> H+ + phosphate + GDP + YGR055W_COP_coated  (endoplasmic reticulum)

6768. YGR055W Mature (YGR055W_Mature)
   YGR055W -> YGR055W_mature  (Golgi)

6769. YGR060W ERAD misfold sec Kar2p complex (YGR060W_misfold_ERAD_sec_Kar2p_complex)
   8 H2O + 8 ATP + YGR060W -> 8 H+ + 8 phosphate + 8 ADP + YGR060W_misf  (endoplasmic reticulum)

6770. YGR060W_ERAD2B
   YGR060W_misf -> YGR060W_misf_G1  (endoplasmic reticulum)

6771. YGR060W_ER no real function3 (YGR060W_ERAD3B)
   YGR060W_misf_G1 -> YGR060W_misf_G2  (endoplasmic reticulum)

6772. YGR060W_ER no real function4 (YGR060W_ERAD4B)
   YGR060W_misf_G2 -> YGR060W_misf_G3  (endoplasmic reticulum)

6773. YGR060W_GPImisfoldII (YGR060W_ERAD5B)
   YGR060W_misf_G3 -> YGR060W_misf_G4  (endoplasmic reticulum)

6774. YGR060W_Survaliancecplx formation of misfoled protein_Yos9p_Hrd3p_Hrd1p_Usa1p_Der1p (YGR060W_ERADL_sec_Cue1p_Ubc6p_Ubc7p_Yos9p_Hrd1p_Hrd3p_Der1p_Usa1p_complex)
   YGR060W_misf_G4 -> YGR060W_misf_G5  (endoplasmic reticulum)

6775. YGR060W_cycle_accumulation
   YGR060W_misf -> YGR060W_misf2  (endoplasmic reticulum)

6776. YGR060W cycle accumulation sec acc kar2p complex (YGR060W_cycle_accumulation_sec_acc_Kar2p_complex)
   80 H2O + 80 ATP + YGR060W_misf2 -> 80 H+ + 80 phosphate + 80 ADP + YGR060W_misfolding_acc  (endoplasmic reticulum)

6777. YGR060W ERAD sec Dsk2p Rad23p Uba1p complex (YGR060W_ERAD7C_sec_Dsk2p_Rad23p_Uba1p_complex)
   YGR060W_misf_G6 -> YGR060W_misfolding  (cytoplasm)

6778. YGR060W_degradation_misfolding_c
   YGR060W_misfolding -> YGR060W_subunit  (cytoplasm)

6779. r_YGR060W_subunit_degradation
   374 H2O + 374 ATP + YGR060W_subunit -> 374 H+ + 374 phosphate + 16 L-glutamate + 11 L-methionine + 21 L-alanine + 9 L-glutamine + 374 ADP + 8 L-aspartate + 13 L-glycine + 10 L-arginine + 9 L-asparagine + 14 L-serine + 5 L-cysteine + 18 L-histidine + 13 L-isoleucine + 15 L-proline + 14 L-threonine + 12 L-tryptophan + 19 L-tyrosine + 31 L-leucine + 16 L-lysine + 23 L-phenylalanine + 12 L-valine  (cytoplasm)

6780. YGR060W_COPII_TransM_ERGL1B_sec_Sec12p_Sar1p_Sec23p_Sec24p_Bet1p_Bos1p_complex Pre budding complex forming for soluble proteins (YGR060W_COPII_TransM_ERGL1B_sec_Sec12p_Sar1p_Sec23p_Sec24p_Bet1p_Bos1p_complex)
   H2O + GTP + YGR060W -> H+ + phosphate + GDP + YGR060W_COP_coated  (endoplasmic reticulum)

6781. YGR060W Mature (YGR060W_Mature)
   YGR060W -> YGR060W_mature  (Golgi)

6782. YGR062C folding into m (YGR062C_folding_m)
   YGR062C_peptide -> YGR062C_folding  (mitochondrion)

6783. YGR062C Misfolding (YGR062C_misfold_m)
   YGR062C_folding -> YGR062C_misfolding  (mitochondrion)

6784. YGR062C Misfolding (YGR062C_degradation_misfolding_m)
   YGR062C_misfolding -> YGR062C_subunit  (mitochondrion)

6785. YGR065C ERAD misfold sec Kar2p complex (YGR065C_misfold_ERAD_sec_Kar2p_complex)
   15 H2O + 15 ATP + YGR065C -> 15 H+ + 15 phosphate + 15 ADP + YGR065C_misf  (endoplasmic reticulum)

6786. YGR065C_ERAD2B
   YGR065C_misf -> YGR065C_misf_G1  (endoplasmic reticulum)

6787. YGR065C_ER no real function3 (YGR065C_ERAD3B)
   YGR065C_misf_G1 -> YGR065C_misf_G2  (endoplasmic reticulum)

6788. YGR065C_ER no real function4 (YGR065C_ERAD4B)
   YGR065C_misf_G2 -> YGR065C_misf_G3  (endoplasmic reticulum)

6789. YGR065C_GPImisfoldII (YGR065C_ERAD5B)
   YGR065C_misf_G3 -> YGR065C_misf_G4  (endoplasmic reticulum)

6790. YGR065C_Survaliancecplx formation of misfoled protein_Yos9p_Hrd3p_Hrd1p_Usa1p_Der1p (YGR065C_ERADL_sec_Cue1p_Ubc6p_Ubc7p_Yos9p_Hrd1p_Hrd3p_Der1p_Usa1p_complex)
   YGR065C_misf_G4 -> YGR065C_misf_G5  (endoplasmic reticulum)

6791. YGR065C_cycle_accumulation
   YGR065C_misf -> YGR065C_misf2  (endoplasmic reticulum)

6792. YGR065C cycle accumulation sec acc kar2p complex (YGR065C_cycle_accumulation_sec_acc_Kar2p_complex)
   150 H2O + 150 ATP + YGR065C_misf2 -> 150 H+ + 150 phosphate + 150 ADP + YGR065C_misfolding_acc  (endoplasmic reticulum)

6793. YGR065C ERAD sec Dsk2p Rad23p Uba1p complex (YGR065C_ERAD7C_sec_Dsk2p_Rad23p_Uba1p_complex)
   YGR065C_misf_G6 -> YGR065C_misfolding  (cytoplasm)

6794. YGR065C_degradation_misfolding_c
   YGR065C_misfolding -> YGR065C_subunit  (cytoplasm)

6795. r_YGR065C_subunit_degradation
   770 H2O + 770 ATP + YGR065C_subunit -> 770 H+ + 770 phosphate + 25 L-glutamate + 12 L-methionine + 44 L-alanine + 11 L-glutamine + 770 ADP + 26 L-aspartate + 25 L-glycine + 27 L-arginine + 28 L-asparagine + 47 L-serine + 13 L-cysteine + 10 L-histidine + 39 L-isoleucine + 25 L-proline + 32 L-threonine + 23 L-tryptophan + 38 L-tyrosine + 54 L-leucine + 39 L-lysine + 42 L-phenylalanine + 34 L-valine  (cytoplasm)

6796. YGR065C_COPII_TransM_ERGL1B_sec_Sec12p_Sar1p_Sec23p_Sec24p_Bet1p_Bos1p_complex Pre budding complex forming for soluble proteins (YGR065C_COPII_TransM_ERGL1B_sec_Sec12p_Sar1p_Sec23p_Sec24p_Bet1p_Bos1p_complex)
   H2O + GTP + YGR065C -> H+ + phosphate + GDP + YGR065C_COP_coated  (endoplasmic reticulum)

6797. YGR065C Mature (YGR065C_Mature)
   YGR065C -> YGR065C_mature  (Golgi)

6798. YGR096W folding into m (YGR096W_folding_m)
   YGR096W_peptide -> YGR096W_folding  (mitochondrion)

6799. YGR096W Misfolding (YGR096W_misfold_m)
   YGR096W_folding -> YGR096W_misfolding  (mitochondrion)

6800. YGR096W Misfolding (YGR096W_degradation_misfolding_m)
   YGR096W_misfolding -> YGR096W_subunit  (mitochondrion)

6801. YGR110W folding into m (YGR110W_folding_m)
   YGR110W_peptide -> YGR110W_folding  (mitochondrion)

6802. YGR110W Misfolding (YGR110W_misfold_m)
   YGR110W_folding -> YGR110W_misfolding  (mitochondrion)

6803. YGR110W Misfolding (YGR110W_degradation_misfolding_m)
   YGR110W_misfolding -> YGR110W_subunit  (mitochondrion)

6804. YGR121C ERAD misfold sec Kar2p complex (YGR121C_misfold_ERAD_sec_Kar2p_complex)
   12 H2O + 12 ATP + YGR121C -> 12 H+ + 12 phosphate + 12 ADP + YGR121C_misf  (endoplasmic reticulum)

6805. YGR121C_ERAD2B
   YGR121C_misf -> YGR121C_misf_G1  (endoplasmic reticulum)

6806. YGR121C_ER no real function3 (YGR121C_ERAD3B)
   YGR121C_misf_G1 -> YGR121C_misf_G2  (endoplasmic reticulum)

6807. YGR121C_ER no real function4 (YGR121C_ERAD4B)
   YGR121C_misf_G2 -> YGR121C_misf_G3  (endoplasmic reticulum)

6808. YGR121C_GPImisfoldII (YGR121C_ERAD5B)
   YGR121C_misf_G3 -> YGR121C_misf_G4  (endoplasmic reticulum)

6809. YGR121C_Survaliancecplx formation of misfoled protein_Yos9p_Hrd3p_Hrd1p_Usa1p_Der1p (YGR121C_ERADL_sec_Cue1p_Ubc6p_Ubc7p_Yos9p_Hrd1p_Hrd3p_Der1p_Usa1p_complex)
   YGR121C_misf_G4 -> YGR121C_misf_G5  (endoplasmic reticulum)

6810. YGR121C_cycle_accumulation
   YGR121C_misf -> YGR121C_misf2  (endoplasmic reticulum)

6811. YGR121C cycle accumulation sec acc kar2p complex (YGR121C_cycle_accumulation_sec_acc_Kar2p_complex)
   120 H2O + 120 ATP + YGR121C_misf2 -> 120 H+ + 120 phosphate + 120 ADP + YGR121C_misfolding_acc  (endoplasmic reticulum)

6812. YGR121C ERAD sec Dsk2p Rad23p Uba1p complex (YGR121C_ERAD7C_sec_Dsk2p_Rad23p_Uba1p_complex)
   YGR121C_misf_G6 -> YGR121C_misfolding  (cytoplasm)

6813. YGR121C_degradation_misfolding_c
   YGR121C_misfolding -> YGR121C_subunit  (cytoplasm)

6814. r_YGR121C_subunit_degradation
   612 H2O + 612 ATP + YGR121C_subunit -> 612 H+ + 612 phosphate + 21 L-glutamate + 15 L-methionine + 44 L-alanine + 10 L-glutamine + 612 ADP + 19 L-aspartate + 48 L-glycine + 17 L-arginine + 21 L-asparagine + 38 L-serine + 8 L-cysteine + 8 L-histidine + 34 L-isoleucine + 12 L-proline + 20 L-threonine + 16 L-tryptophan + 24 L-tyrosine + 46 L-leucine + 15 L-lysine + 24 L-phenylalanine + 32 L-valine  (cytoplasm)

6815. YGR121C_COPII_TransM_ERGL1B_sec_Sec12p_Sar1p_Sec23p_Sec24p_Bet1p_Bos1p_complex Pre budding complex forming for soluble proteins (YGR121C_COPII_TransM_ERGL1B_sec_Sec12p_Sar1p_Sec23p_Sec24p_Bet1p_Bos1p_complex)
   H2O + GTP + YGR121C -> H+ + phosphate + GDP + YGR121C_COP_coated  (endoplasmic reticulum)

6816. YGR121C Mature (YGR121C_Mature)
   YGR121C -> YGR121C_mature  (Golgi)

6817. YGR138C ERAD misfold sec Kar2p complex (YGR138C_misfold_ERAD_sec_Kar2p_complex)
   15 H2O + 15 ATP + YGR138C -> 15 H+ + 15 phosphate + 15 ADP + YGR138C_misf  (endoplasmic reticulum)

6818. YGR138C_ERAD2B
   YGR138C_misf -> YGR138C_misf_G1  (endoplasmic reticulum)

6819. YGR138C_ER no real function3 (YGR138C_ERAD3B)
   YGR138C_misf_G1 -> YGR138C_misf_G2  (endoplasmic reticulum)

6820. YGR138C_ER no real function4 (YGR138C_ERAD4B)
   YGR138C_misf_G2 -> YGR138C_misf_G3  (endoplasmic reticulum)

6821. YGR138C_GPImisfoldII (YGR138C_ERAD5B)
   YGR138C_misf_G3 -> YGR138C_misf_G4  (endoplasmic reticulum)

6822. YGR138C_Survaliancecplx formation of misfoled protein_Yos9p_Hrd3p_Hrd1p_Usa1p_Der1p (YGR138C_ERADL_sec_Cue1p_Ubc6p_Ubc7p_Yos9p_Hrd1p_Hrd3p_Der1p_Usa1p_complex)
   YGR138C_misf_G4 -> YGR138C_misf_G5  (endoplasmic reticulum)

6823. YGR138C_cycle_accumulation
   YGR138C_misf -> YGR138C_misf2  (endoplasmic reticulum)

6824. YGR138C cycle accumulation sec acc kar2p complex (YGR138C_cycle_accumulation_sec_acc_Kar2p_complex)
   150 H2O + 150 ATP + YGR138C_misf2 -> 150 H+ + 150 phosphate + 150 ADP + YGR138C_misfolding_acc  (endoplasmic reticulum)

6825. YGR138C ERAD sec Dsk2p Rad23p Uba1p complex (YGR138C_ERAD7C_sec_Dsk2p_Rad23p_Uba1p_complex)
   YGR138C_misf_G6 -> YGR138C_misfolding  (cytoplasm)

6826. YGR138C_degradation_misfolding_c
   YGR138C_misfolding -> YGR138C_subunit  (cytoplasm)

6827. r_YGR138C_subunit_degradation
   798 H2O + 798 ATP + YGR138C_subunit -> 798 H+ + 798 phosphate + 33 L-glutamate + 22 L-methionine + 57 L-alanine + 18 L-glutamine + 798 ADP + 15 L-aspartate + 45 L-glycine + 21 L-arginine + 22 L-asparagine + 51 L-serine + 13 L-cysteine + 6 L-histidine + 38 L-isoleucine + 33 L-proline + 35 L-threonine + 13 L-tryptophan + 27 L-tyrosine + 60 L-leucine + 26 L-lysine + 33 L-phenylalanine + 47 L-valine  (cytoplasm)

6828. YGR138C_COPII_TransM_ERGL1B_sec_Sec12p_Sar1p_Sec23p_Sec24p_Bet1p_Bos1p_complex Pre budding complex forming for soluble proteins (YGR138C_COPII_TransM_ERGL1B_sec_Sec12p_Sar1p_Sec23p_Sec24p_Bet1p_Bos1p_complex)
   H2O + GTP + YGR138C -> H+ + phosphate + GDP + YGR138C_COP_coated  (endoplasmic reticulum)

6829. YGR138C Mature (YGR138C_Mature)
   YGR138C -> YGR138C_mature  (Golgi)

6830. YGR143W_degradation_misfolding_c
   YGR143W_misfolding -> YGR143W_subunit  (cytoplasm)

6831. r_YGR143W_subunit_degradation
   975 H2O + 975 ATP + YGR143W_subunit -> 975 H+ + 975 phosphate + 38 L-glutamate + 15 L-methionine + 46 L-alanine + 27 L-glutamine + 975 ADP + 54 L-aspartate + 51 L-glycine + 28 L-arginine + 62 L-asparagine + 87 L-serine + 6 L-cysteine + 16 L-histidine + 35 L-isoleucine + 43 L-proline + 47 L-threonine + 14 L-tryptophan + 45 L-tyrosine + 52 L-leucine + 22 L-lysine + 36 L-phenylalanine + 27 L-valine  (cytoplasm)

6832. YGR143W M8 GLNG Golgi N linked glycosylation I sec Och1p complex (YGR143W_GLNG_Golgi_N_linked_glycosylation_I_sec_Och1p_complex)
   6 GDP-alpha-D-mannose + YGR143W_M8 -> 6 GDP + YGR143W_M8_GNG_G1  (Golgi)

6833. YGR143W M8 GLNG Golgi N linked glycosylation II sec MPOLI complex (YGR143W_GLNG_Golgi_N_linked_glycosylation_II_sec_MPOLI_complex)
   54 GDP-alpha-D-mannose + YGR143W_M8_GNG_G1 -> 54 GDP + YGR143W_M8_GNG_G2  (Golgi)

6834. YGR143W M8 GLNG Golgi N linked glycosylation III sec MPoLII complex (YGR143W_GLNG_Golgi_N_linked_glycosylation_III_sec_MPoLII_complex)
   180 GDP-alpha-D-mannose + YGR143W_M8_GNG_G2 -> 180 GDP + YGR143W_M8_GNG_G3  (Golgi)

6835. YGR143W M8 GLNG Golgi N linked glycosylation II sec Mnn1p Mnn2p Mnn5p complex (YGR143W_GLNG_Golgi_N_linked_glycosylation_II_sec_Mnn1p_Mnn2p_Mnn5p_complex)
   6 GDP-alpha-D-mannose + YGR143W_M8_GNG_G3 -> 6 GDP + YGR143W_M8_GNG_G4  (Golgi)

6836. YGR143W_M8_GNG_G4 Mature (YGR143W_Mature)
   YGR143W_M8_GNG_G4 -> YGR143W_M8_GNG_G4_mature  (Golgi)

6837. YGR144W folding into n (YGR144W_folding_n)
   YGR144W_peptide -> YGR144W_folding  (nucleus)

6838. YGR144W Misfolding (YGR144W_misfold_n)
   YGR144W_folding -> YGR144W_misfolding  (nucleus)

6839. YGR144W Misfolding (YGR144W_degradation_misfolding_n)
   YGR144W_misfolding -> YGR144W_subunit  (nucleus)

6840. YGR154C folding into p (YGR154C_folding_p)
   YGR154C_peptide -> YGR154C_folding  (peroxisome)

6841. YGR154C Misfolding (YGR154C_misfold_p)
   YGR154C_folding -> YGR154C_misfolding  (peroxisome)

6842. YGR154C Misfolding (YGR154C_degradation_misfolding_p)
   YGR154C_misfolding -> YGR154C_subunit  (peroxisome)

6843. YGR157W ERAD misfold sec Kar2p complex (YGR157W_misfold_ERAD_sec_Kar2p_complex)
   22 H2O + 22 ATP + YGR157W -> 22 H+ + 22 phosphate + 22 ADP + YGR157W_misf  (endoplasmic reticulum)

6844. YGR157W_ERAD2B
   YGR157W_misf -> YGR157W_misf_G1  (endoplasmic reticulum)

6845. YGR157W_ER no real function3 (YGR157W_ERAD3B)
   YGR157W_misf_G1 -> YGR157W_misf_G2  (endoplasmic reticulum)

6846. YGR157W_ER no real function4 (YGR157W_ERAD4B)
   YGR157W_misf_G2 -> YGR157W_misf_G3  (endoplasmic reticulum)

6847. YGR157W_GPImisfoldII (YGR157W_ERAD5B)
   YGR157W_misf_G3 -> YGR157W_misf_G4  (endoplasmic reticulum)

6848. YGR157W_Survaliancecplx formation of misfoled protein_Yos9p_Hrd3p_Hrd1p_Usa1p_Der1p (YGR157W_ERADL_sec_Cue1p_Ubc6p_Ubc7p_Yos9p_Hrd1p_Hrd3p_Der1p_Usa1p_complex)
   YGR157W_misf_G4 -> YGR157W_misf_G5  (endoplasmic reticulum)

6849. YGR157W_cycle_accumulation
   YGR157W_misf -> YGR157W_misf2  (endoplasmic reticulum)

6850. YGR157W cycle accumulation sec acc kar2p complex (YGR157W_cycle_accumulation_sec_acc_Kar2p_complex)
   220 H2O + 220 ATP + YGR157W_misf2 -> 220 H+ + 220 phosphate + 220 ADP + YGR157W_misfolding_acc  (endoplasmic reticulum)

6851. YGR157W ERAD sec Dsk2p Rad23p Uba1p complex (YGR157W_ERAD7C_sec_Dsk2p_Rad23p_Uba1p_complex)
   YGR157W_misf_G6 -> YGR157W_misfolding  (cytoplasm)

6852. YGR157W_degradation_misfolding_c
   YGR157W_misfolding -> YGR157W_subunit  (cytoplasm)

6853. r_YGR157W_subunit_degradation
   1129 H2O + 1129 ATP + YGR157W_subunit -> 1129 H+ + 1129 phosphate + 42 L-glutamate + 18 L-methionine + 27 L-alanine + 27 L-glutamine + 1129 ADP + 38 L-aspartate + 46 L-glycine + 33 L-arginine + 57 L-asparagine + 67 L-serine + 8 L-cysteine + 18 L-histidine + 69 L-isoleucine + 23 L-proline + 58 L-threonine + 22 L-tryptophan + 50 L-tyrosine + 94 L-leucine + 53 L-lysine + 60 L-phenylalanine + 60 L-valine  (cytoplasm)

6854. YGR157W_COPII_TransM_ERGL1B_sec_Sec12p_Sar1p_Sec23p_Sec24p_Bet1p_Bos1p_complex Pre budding complex forming for soluble proteins (YGR157W_COPII_TransM_ERGL1B_sec_Sec12p_Sar1p_Sec23p_Sec24p_Bet1p_Bos1p_complex)
   H2O + GTP + YGR157W -> H+ + phosphate + GDP + YGR157W_COP_coated  (endoplasmic reticulum)

6855. YGR157W Mature (YGR157W_Mature)
   YGR157W -> YGR157W_mature  (Golgi)

6856. YGR170W ERAD misfold sec Kar2p complex (YGR170W_misfold_ERAD_sec_Kar2p_complex)
   28 H2O + 28 ATP + YGR170W -> 28 H+ + 28 phosphate + 28 ADP + YGR170W_misf  (endoplasmic reticulum)

6857. YGR170W_ERAD2B
   YGR170W_misf -> YGR170W_misf_G1  (endoplasmic reticulum)

6858. YGR170W_ER no real function3 (YGR170W_ERAD3B)
   YGR170W_misf_G1 -> YGR170W_misf_G2  (endoplasmic reticulum)

6859. YGR170W_ER no real function4 (YGR170W_ERAD4B)
   YGR170W_misf_G2 -> YGR170W_misf_G3  (endoplasmic reticulum)

6860. YGR170W_GPImisfoldII (YGR170W_ERAD5B)
   YGR170W_misf_G3 -> YGR170W_misf_G4  (endoplasmic reticulum)

6861. YGR170W_Survaliancecplx formation of misfoled protein_Yos9p_Hrd3p_Hrd1p_Usa1p_Der1p (YGR170W_ERADL_sec_Cue1p_Ubc6p_Ubc7p_Yos9p_Hrd1p_Hrd3p_Der1p_Usa1p_complex)
   YGR170W_misf_G4 -> YGR170W_misf_G5  (endoplasmic reticulum)

6862. YGR170W_cycle_accumulation
   YGR170W_misf -> YGR170W_misf2  (endoplasmic reticulum)

6863. YGR170W cycle accumulation sec acc kar2p complex (YGR170W_cycle_accumulation_sec_acc_Kar2p_complex)
   280 H2O + 280 ATP + YGR170W_misf2 -> 280 H+ + 280 phosphate + 280 ADP + YGR170W_misfolding_acc  (endoplasmic reticulum)

6864. YGR170W ERAD sec Dsk2p Rad23p Uba1p complex (YGR170W_ERAD7C_sec_Dsk2p_Rad23p_Uba1p_complex)
   YGR170W_misf_G6 -> YGR170W_misfolding  (cytoplasm)

6865. YGR170W_degradation_misfolding_c
   YGR170W_misfolding -> YGR170W_subunit  (cytoplasm)

6866. r_YGR170W_subunit_degradation
   1479 H2O + 1479 ATP + YGR170W_subunit -> 1479 H+ + 1479 phosphate + 79 L-glutamate + 22 L-methionine + 52 L-alanine + 29 L-glutamine + 1479 ADP + 68 L-aspartate + 47 L-glycine + 63 L-arginine + 78 L-asparagine + 119 L-serine + 15 L-cysteine + 28 L-histidine + 82 L-isoleucine + 50 L-proline + 68 L-threonine + 13 L-tryptophan + 36 L-tyrosine + 87 L-leucine + 87 L-lysine + 60 L-phenylalanine + 56 L-valine  (cytoplasm)

6867. YGR170W_s_COPII_normal_ERGL1A_sec_Sec12p_Sar1p_Sec23p_Sec24p_Erv29p_Bet1p_Bos1p_complex Pre budding complex forming for soluble proteins (YGR170W_COPII_normal_ERGL1A_sec_Sec12p_Sar1p_Sec23p_Sec24p_Erv29p_Bet1p_Bos1p_complex)
   H2O + GTP + YGR170W -> H+ + phosphate + GDP + YGR170W_COP_coated  (endoplasmic reticulum)

6868. YGR170W Mature (YGR170W_Mature)
   YGR170W -> YGR170W_mature  (Golgi)

6869. YGR170W mature transportFromGolgiToOthercompartment (YGR170W_transportFromGolgiToOthercompartment)
   YGR170W_mature -> YGR170W_folding  (Golgi)

6870. YGR171C folding into m (YGR171C_folding_m)
   YGR171C_peptide -> YGR171C_folding  (mitochondrion)

6871. YGR171C Misfolding (YGR171C_misfold_m)
   YGR171C_folding -> YGR171C_misfolding  (mitochondrion)

6872. YGR171C Misfolding (YGR171C_degradation_misfolding_m)
   YGR171C_misfolding -> YGR171C_subunit  (mitochondrion)

6873. YGR175C ERAD misfold sec Kar2p complex (YGR175C_misfold_ERAD_sec_Kar2p_complex)
   12 H2O + 12 ATP + YGR175C -> 12 H+ + 12 phosphate + 12 ADP + YGR175C_misf  (endoplasmic reticulum)

6874. YGR175C_ERAD2B
   YGR175C_misf -> YGR175C_misf_G1  (endoplasmic reticulum)

6875. YGR175C_ER no real function3 (YGR175C_ERAD3B)
   YGR175C_misf_G1 -> YGR175C_misf_G2  (endoplasmic reticulum)

6876. YGR175C_ER no real function4 (YGR175C_ERAD4B)
   YGR175C_misf_G2 -> YGR175C_misf_G3  (endoplasmic reticulum)

6877. YGR175C_GPImisfoldII (YGR175C_ERAD5B)
   YGR175C_misf_G3 -> YGR175C_misf_G4  (endoplasmic reticulum)

6878. YGR175C sec Cue1p Ubc6p Ubc7p Hrd1p Hrd3p Der1p complex (YGR175C_ERADM_sec_Cue1p_Ubc6p_Ubc7p_Hrd1p_Hrd3p_Der1p_complex)
   YGR175C_misf_G4 -> YGR175C_misf_G5  (endoplasmic reticulum)

6879. YGR175C_ERADM2_sec_Cue1p_Ubc6p_Ubc7p_Doa10p_complex
   YGR175C_misf_G4 -> YGR175C_misf_G5  (endoplasmic reticulum)

6880. YGR175C_cycle_accumulation
   YGR175C_misf -> YGR175C_misf2  (endoplasmic reticulum)

6881. YGR175C cycle accumulation sec acc kar2p complex (YGR175C_cycle_accumulation_sec_acc_Kar2p_complex)
   120 H2O + 120 ATP + YGR175C_misf2 -> 120 H+ + 120 phosphate + 120 ADP + YGR175C_misfolding_acc  (endoplasmic reticulum)

6882. YGR175C ERAD sec Dsk2p Rad23p Uba1p complex (YGR175C_ERAD7C_sec_Dsk2p_Rad23p_Uba1p_complex)
   YGR175C_misf_G6 -> YGR175C_misfolding  (cytoplasm)

6883. YGR175C_degradation_misfolding_c
   YGR175C_misfolding -> YGR175C_subunit  (cytoplasm)

6884. r_YGR175C_subunit_degradation
   644 H2O + 644 ATP + YGR175C_subunit -> 644 H+ + 644 phosphate + 27 L-glutamate + 16 L-methionine + 31 L-alanine + 12 L-glutamine + 644 ADP + 34 L-aspartate + 40 L-glycine + 24 L-arginine + 23 L-asparagine + 23 L-serine + 7 L-cysteine + 11 L-histidine + 37 L-isoleucine + 28 L-proline + 18 L-threonine + 2 L-tryptophan + 15 L-tyrosine + 46 L-leucine + 31 L-lysine + 26 L-phenylalanine + 46 L-valine  (cytoplasm)

6885. YGR175C_COPII_TransM_ERGL1B_sec_Sec12p_Sar1p_Sec23p_Sec24p_Bet1p_Bos1p_complex Pre budding complex forming for soluble proteins (YGR175C_COPII_TransM_ERGL1B_sec_Sec12p_Sar1p_Sec23p_Sec24p_Bet1p_Bos1p_complex)
   H2O + GTP + YGR175C -> H+ + phosphate + GDP + YGR175C_COP_coated  (endoplasmic reticulum)

6886. YGR175C Mature (YGR175C_Mature)
   YGR175C -> YGR175C_mature  (Golgi)

6887. YGR175C_mature_GLER3_final demand (YGR175C_GLER3_Final_demand)
   YGR175C_mature -> YGR175C_folding  (endoplasmic reticulum)

6888. YGR180C folding into n (YGR180C_folding_n)
   YGR180C_peptide -> YGR180C_folding  (nucleus)

6889. YGR180C Misfolding (YGR180C_misfold_n)
   YGR180C_folding -> YGR180C_misfolding  (nucleus)

6890. YGR180C Misfolding (YGR180C_degradation_misfolding_n)
   YGR180C_misfolding -> YGR180C_subunit  (nucleus)

6891. YGR183C folding into m (YGR183C_folding_m)
   YGR183C_peptide -> YGR183C_folding  (mitochondrion)

6892. YGR183C Misfolding (YGR183C_misfold_m)
   YGR183C_folding -> YGR183C_misfolding  (mitochondrion)

6893. YGR183C Misfolding (YGR183C_degradation_misfolding_m)
   YGR183C_misfolding -> YGR183C_subunit  (mitochondrion)

6894. YGR191W ERAD misfold sec Kar2p complex (YGR191W_misfold_ERAD_sec_Kar2p_complex)
   15 H2O + 15 ATP + YGR191W -> 15 H+ + 15 phosphate + 15 ADP + YGR191W_misf  (endoplasmic reticulum)

6895. YGR191W_ERAD2B
   YGR191W_misf -> YGR191W_misf_G1  (endoplasmic reticulum)

6896. YGR191W_ER no real function3 (YGR191W_ERAD3B)
   YGR191W_misf_G1 -> YGR191W_misf_G2  (endoplasmic reticulum)

6897. YGR191W_ER no real function4 (YGR191W_ERAD4B)
   YGR191W_misf_G2 -> YGR191W_misf_G3  (endoplasmic reticulum)

6898. YGR191W_GPImisfoldII (YGR191W_ERAD5B)
   YGR191W_misf_G3 -> YGR191W_misf_G4  (endoplasmic reticulum)

6899. YGR191W_Survaliancecplx formation of misfoled protein_Yos9p_Hrd3p_Hrd1p_Usa1p_Der1p (YGR191W_ERADL_sec_Cue1p_Ubc6p_Ubc7p_Yos9p_Hrd1p_Hrd3p_Der1p_Usa1p_complex)
   YGR191W_misf_G4 -> YGR191W_misf_G5  (endoplasmic reticulum)

6900. YGR191W_cycle_accumulation
   YGR191W_misf -> YGR191W_misf2  (endoplasmic reticulum)

6901. YGR191W cycle accumulation sec acc kar2p complex (YGR191W_cycle_accumulation_sec_acc_Kar2p_complex)
   150 H2O + 150 ATP + YGR191W_misf2 -> 150 H+ + 150 phosphate + 150 ADP + YGR191W_misfolding_acc  (endoplasmic reticulum)

6902. YGR191W ERAD sec Dsk2p Rad23p Uba1p complex (YGR191W_ERAD7C_sec_Dsk2p_Rad23p_Uba1p_complex)
   YGR191W_misf_G6 -> YGR191W_misfolding  (cytoplasm)

6903. YGR191W_degradation_misfolding_c
   YGR191W_misfolding -> YGR191W_subunit  (cytoplasm)

6904. r_YGR191W_subunit_degradation
   783 H2O + 783 ATP + YGR191W_subunit -> 783 H+ + 783 phosphate + 27 L-glutamate + 15 L-methionine + 51 L-alanine + 9 L-glutamine + 783 ADP + 23 L-aspartate + 45 L-glycine + 24 L-arginine + 27 L-asparagine + 58 L-serine + 9 L-cysteine + 8 L-histidine + 43 L-isoleucine + 23 L-proline + 40 L-threonine + 13 L-tryptophan + 15 L-tyrosine + 66 L-leucine + 26 L-lysine + 38 L-phenylalanine + 44 L-valine  (cytoplasm)

6905. YGR191W_COPII_TransM_ERGL1B_sec_Sec12p_Sar1p_Sec23p_Sec24p_Bet1p_Bos1p_complex Pre budding complex forming for soluble proteins (YGR191W_COPII_TransM_ERGL1B_sec_Sec12p_Sar1p_Sec23p_Sec24p_Bet1p_Bos1p_complex)
   H2O + GTP + YGR191W -> H+ + phosphate + GDP + YGR191W_COP_coated  (endoplasmic reticulum)

6906. YGR191W Mature (YGR191W_Mature)
   YGR191W -> YGR191W_mature  (Golgi)

6907. YGR193C folding into m (YGR193C_folding_m)
   YGR193C_peptide -> YGR193C_folding  (mitochondrion)

6908. YGR193C Misfolding (YGR193C_misfold_m)
   YGR193C_folding -> YGR193C_misfolding  (mitochondrion)

6909. YGR193C Misfolding (YGR193C_degradation_misfolding_m)
   YGR193C_misfolding -> YGR193C_subunit  (mitochondrion)

6910. YGR208W folding into n (YGR208W_folding_n)
   YGR208W_peptide -> YGR208W_folding  (nucleus)

6911. YGR208W Misfolding (YGR208W_misfold_n)
   YGR208W_folding -> YGR208W_misfolding  (nucleus)

6912. YGR208W Misfolding (YGR208W_degradation_misfolding_n)
   YGR208W_misfolding -> YGR208W_subunit  (nucleus)

6913. YGR209C_DSB_PDI_BIP_NEFS_complex Formation of folding complex with Kar2ATP and disulfide bond formation (YGR209C_DSB_sec_BIP_NEFS_complex)
   2.625 H2O + 2.625 ATP + YGR209C -> 2.625 H+ + 2.625 phosphate + 2.625 ADP + YGR209C_Kar2ATPcplx  (endoplasmic reticulum)

6914. YGR209C DSB ERAD sec Dsk2p Rad23p Uba1p complex (YGR209C_ERAD7C_sec_Dsk2p_Rad23p_Uba1p_complex)
   YGR209C_DSB_misf_G6 -> YGR209C_misfolding  (cytoplasm)